One subsystem of YL58 (AGStecher/OMM12-Resource), a genome-scale metabolic model of Blautia producta: 3 reactions and 2 genes.

reaction | equation | compartment | EC | gene rule | PMID
Chorismate pyruvatemutase | Chorismate => Prephenate | cytosol | 5.4.99.5 | QQQ92712_1 | -
L-arogenate:2-oxoglutarate aminotransferase | Oxaloacetate + Pretyrosine <=> L-Aspartate + Prephenate | cytosol | 2.6.1.78 | QQQ92726_1 | -
L-arogenate:2-oxoglutarate aminotransferase | 2-Oxoglutarate + Pretyrosine <=> L-Glutamate + Prephenate | cytosol | 2.6.1.79 | QQQ92726_1 | -

Genes: QQQ92712_1, QQQ92726_1

Subsystem: L-tyrosine biosynthesis II